A KEGG organism pathway
Organism: Brassica rapa (field mustard) (Eukaryotes > Plants > Eudicots > Mustard family)
Derived from the reference map by orthology, which does not show that the pathway is active here.

Reaction sequence 1:
1) Nitrate => Nitrite. Nitrite + NAD+ + H2O <=> Nitrate + NADH + H+ (R00794, EC 1.7.1.1, 1.7.1.2). Catalysed by nitrate reductase (NAD(P)H): 103830551, 103832206, 103853097. Alternatively: Nitrite + NADP+ + H2O <=> Nitrate + NADPH + H+ (R00796, EC 1.7.1.2, 1.7.1.3). Catalysed by nitrate reductase (NAD(P)H): 103830551, 103832206, 103853097.
2) Nitrite => Ammonia. Ammonia + 2 H2O + 6 Oxidized ferredoxin <=> Nitrite + 6 Reduced ferredoxin + 6 H+ (R00790, EC 1.7.7.1). Catalysed by ferredoxin-nitrite reductase: 103844354, 103848008.

This pathway is Nitrogen cycle - Brassica rapa (field mustard).
KEGG pathway brp01310
Class: Pathway map

Modules complete in this genome:
Assimilatory nitrate reduction, nitrate => ammonia (M00531)
